Organism: Saccharomyces cerevisiae
Category: Metabolite Pathway / Metabolic

Description:
The biosynthesis of cardiolipin (CL) begins in the endoplasmic reticulum. Glycerone phosphate interacts with an NADPH resulting in the release of NADP and glycerol 3-phosphate. Glycerol 3-phosphate reacts with glycerol-3-phosphate O-acyltransferase resulting in the release of 1-acyl-sn-glycerol 3-phosphate (lysophosphatidic acid or LysoPA). The resulting compound reacts with an acyl-CoA via lysophosphatidate acyltransferase, resulting in the release of a phosphatidic acid (PA or 1,2-diacyl-sn-glycerol 3-phosphate). Phosphatidic acid is transported to the mitochondrial outer membrane. Once in, it gets transported into the mitochondrial inner membrane. The phosphatidic acid reacts with cytidine triphosphate through a phosphatidate cytidyltransferase resulting in the release of a CDP-diacylglycerol (CDP-DG). The resulting compound reacts with a glycerol 3-phosphate through a CDP-diacylglycerol-glycerol-3-phosphate 3-phosphatidyltransferase resulting in the release of cytidine monophosphate and phosphatidylglycerophosphate (PGP). PGP reacts with phosphatidylglycerophosphatase GEP4 resulting in the release of phosphatidylglycerol (PG). PG reacts with a CDP-DG through a cardiolipin synthase resulting in the release of CL and cytidine monophosphate. Cardiolipin remodelling begins with the removal of an acyl chain to form 1-monolysocardiolipin (1-MLCL) via the lipase Cld1p. This is followed by the enzyme Taz1p transferring an acyl chain from a phospholipid (e.g. phosphatidylcholine) to reform cardiolipin.

Proteins:
Glycerol-3-phosphate O-acyltransferase 2 (GPT2, P36148); Glycerol-3-phosphate O-acyltransferase 1 (SCT1, P32784); acyl-CoA:lyso-phospholipid acyltransferase (ALE1, Q08548); Probable 1-acyl-sn-glycerol-3-phosphate acyltransferase (SLC1, P33333); Lipase 4 (TGL4, P36165); Lysophosphatidic acid:oleoyl-CoA acyltransferase 1 (LOA1, Q06508); Lipase 5 (TGL5, Q12043); CDP-diacylglycerol--glycerol-3-phosphate 3-phosphatidyltransferase (PGS1, P25578); Phosphatidate cytidylyltransferase, mitochondrial (TAM41, P53230); Phosphatidylglycerophosphatase GEP4, mitochondrial (GEP4, P38812); Protein UPS1, mitochondrial (UPS1, Q05776); Mitochondrial distribution and morphology protein 34 (MDM34, P53083); Phosphatidate cytidylyltransferase (CDS1, P38221); Mitochondrial distribution and morphology protein 35 (MDM35, O60200); Maintenance of mitochondrial morphology protein 1 (MMM1, P41800); Mitochondrial distribution and morphology protein 10 (MDM10, P18409); Mitochondrial distribution and morphology protein 12 (MDM12, Q92328); Cardiolipin synthase (CMP-forming) (CRD1, Q07560); lipase Cldp1 (CENPK1137D_3078, N1P9W4); transacylase Taz1p (CENPK1137D_1833, N1NWI7)

Metabolites:
(2E)-Hexadecenoyl-CoA; 1-MLCL(0:0/12:0/14:1(9Z)/16:1(9Z)); 1-palmitoylglycerol 3-phosphate; 2-MLCL(12:0/14:1(9Z)/16:1(9Z)/0:0); CDP-DG(12:0/14:1(9Z)); CDP-DG(16:1(9Z)/18:0); CL(12:0/14:1(9Z)/16:1(9Z)/18:0); Coenzyme A; Cytidine monophosphate; Cytidine triphosphate; Glycerol 3-phosphate; Glycerone phosphate; Hydrogen Ion; NADP; NADPH; PA(12:0/14:1(9Z)); PG(16:0/16:0); PGP(16:0/16:0); Palmityl-CoA; Phosphate; Pyrophosphate; Water

Steps:
1. Hydrogen Ion + Glycerone phosphate + NADPH => NADP + Glycerol 3-phosphate
2. (2E)-Hexadecenoyl-CoA + Glycerol 3-phosphate => Coenzyme A + 1-palmitoylglycerol 3-phosphate; catalysed by Glycerol-3-phosphate O-acyltransferase (GPT2, SCT1)
3. Palmityl-CoA + 1-palmitoylglycerol 3-phosphate => Coenzyme A + PA(12:0/14:1(9Z)); catalysed by oleoyl-CoA: lysophosphatidate acyltransferase (LOA1, ALE1, TGL4, SLC1, TGL5)
4. Transport: PA(12:0/14:1(9Z)) [Mitochondrial Outer Membrane] => PA(12:0/14:1(9Z)) [Inner Membrane]; transporter: Ups1/Mdm35p heterodimer (UPS1, MDM35)
5. Transport: PA(12:0/14:1(9Z)) [Endoplasmic Reticulum] => PA(12:0/14:1(9Z)) [Mitochondrial Outer Membrane]; transporter: ERMES COMPLEX (MMM1, MDM12, MDM10, MDM34)
6. PA(12:0/14:1(9Z)) + Cytidine triphosphate + Hydrogen Ion => CDP-DG(12:0/14:1(9Z)) + Pyrophosphate; catalysed by Phosphatidate cytidylyltransferase (CDS1, TAM41); EC 2.7.7.41
7. CDP-DG(12:0/14:1(9Z)) + Glycerol 3-phosphate => Cytidine monophosphate + PGP(16:0/16:0) + Hydrogen Ion; catalysed by CDP-diacylglycerol--glycerol-3-phosphate 3-phosphatidyltransferase (PGS1); EC 2.7.8.5
8. Water + PGP(16:0/16:0) => PG(16:0/16:0) + Phosphate; catalysed by Phosphatidylglycerophosphatase GEP4, mitochondrial (GEP4); EC 3.1.3.27
9. PG(16:0/16:0) + CDP-DG(16:1(9Z)/18:0) => Cytidine monophosphate + CL(12:0/14:1(9Z)/16:1(9Z)/18:0) + Hydrogen Ion; catalysed by Cardiolipin synthase (CMP-forming) (CRD1); EC 2.7.8.41
10. CL(12:0/14:1(9Z)/16:1(9Z)/18:0) => CL(12:0/14:1(9Z)/16:1(9Z)/18:0) (the change is not specified)
11. CL(12:0/14:1(9Z)/16:1(9Z)/18:0) => 1-MLCL(0:0/12:0/14:1(9Z)/16:1(9Z)); catalysed by lipase Cldp1 (CENPK1137D_3078)
12. 1-MLCL(0:0/12:0/14:1(9Z)/16:1(9Z)) => 2-MLCL(12:0/14:1(9Z)/16:1(9Z)/0:0)
13. 2-MLCL(12:0/14:1(9Z)/16:1(9Z)/0:0) => 2-MLCL(12:0/14:1(9Z)/16:1(9Z)/0:0) (the change is not specified)
14. 2-MLCL(12:0/14:1(9Z)/16:1(9Z)/0:0) => CL(12:0/14:1(9Z)/16:1(9Z)/18:0); catalysed by transacylase Taz1p (CENPK1137D_1833)

References:
PMID 8196651, PMID 7961476, PMID 15210723, PMID 7476212, PMID 8789261, PMID 9169874, PMID 11544256, PMID 8196765, PMID 24374639, PMID 7608137, PMID 1332308, PMID 8972579, PMID 8203164

Pathway: Cardiolipin Biosynthesis CL(12:0/14:1(9Z)/16:1(9Z)/18:0) (SMP0005879, PW006677)